Reactions with no subsystem in an organism or community that the file does not name (part 44 of 106)
Subsystem of modelKMX_Amylase (edkerk/pcSecYeastSpecies), a genome-scale metabolic model of an organism or community that the file does not name. It holds 17128 reactions and 738 genes.

9220. KLMA 70031 GPImisfoldII
   KLMA_70031_misf_G3 -> KLMA_70031_misf_G4  (endoplasmic reticulum)

9221. KLMA_70031_Survaliancecplx formation of misfoled protein_Yos9p_Hrd3p_Hrd1p_Usa1p_Der1p
   KLMA_70031_misf_G4 -> KLMA_70031_misf_G5  (endoplasmic reticulum)

9222. KLMA 70031 ERAD sec Dsk2p Rad23p Uba1p complex
   KLMA 70031 misf G6 -> KLMA 70031 misfolding  (cytoplasm)

9223. KLMA_70031_degradation_misfolding_c
   KLMA 70031 misfolding -> KLMA 70031 subunit  (cytoplasm)

9224. r_KLMA_70031_subunit_degradation
   299 ATP + 299 H2O + KLMA 70031 subunit -> 299 H+ + 299 ADP + 299 phosphate + 10 L-glycine + 18 L-serine + 18 L-glutamate + 18 L-glutamine + 15 L-aspartate + 11 L-alanine + 11 L-asparagine + 11 L-arginine + 17 L-threonine + L-tryptophan + 7 L-methionine + 28 L-leucine + 7 L-valine + 20 L-isoleucine + 20 L-lysine + 2 L-proline + 3 L-histidine + 7 L-phenylalanine + 7 L-tyrosine  (cytoplasm)

9225. KLMA_70031_cycle_accumulation
   KLMA_70031_misf -> KLMA_70031_misf2  (endoplasmic reticulum)

9226. KLMA_70031 Mature
   KLMA_70031[Golgi] -> KLMA 70031 mature[Golgi]  (Golgi)

9227. KLMA 70049 M9 ERAD2B
   KLMA_70049_M9_misf -> KLMA_70049_M9_misf_G1  (endoplasmic reticulum)

9228. KLMA 70049 M9 GPImisfoldII
   KLMA_70049_M9_misf_G3 -> KLMA_70049_M9_misf_G4  (endoplasmic reticulum)

9229. KLMA 70049 M9 sec Cue1p Ubc6p Ubc7p Hrd1p Hrd3p Der1p complex
   KLMA_70049_M9_misf_G4 -> KLMA_70049_M9_misf_G5  (endoplasmic reticulum)

9230. KLMA 70049 M9 ERADM2 sec Cue1p Ubc6p Ubc7p Doa10p complex
   KLMA_70049_M9_misf_G4 -> KLMA_70049_M9_misf_G5  (endoplasmic reticulum)

9231. KLMA_70049_degradation_misfolding_c
   KLMA 70049 misfolding -> KLMA 70049 subunit  (cytoplasm)

9232. r_KLMA_70049_subunit_degradation
   221 ATP + 221 H2O + KLMA 70049 subunit -> 221 H+ + 221 ADP + 221 phosphate + 5 L-glycine + 15 L-serine + 10 L-glutamate + 6 L-glutamine + 10 L-aspartate + 15 L-alanine + 11 L-asparagine + 6 L-arginine + 12 L-threonine + 7 L-tryptophan + L-methionine + 14 L-leucine + 9 L-valine + 15 L-isoleucine + 17 L-lysine + 6 L-proline + 8 L-phenylalanine + 4 L-tyrosine  (cytoplasm)

9233. KLMA 70049 M9 cycle accumulation
   KLMA_70049_M9_misf -> KLMA_70049_M9_misf2  (endoplasmic reticulum)

9234. KLMA 70049 M8 GLNG Golgi N linked glycosylation I sec Och1p complex
   GDP-alpha-D-mannose[Golgi] + KLMA 70049 M8[Golgi] -> GDP[Golgi] + KLMA 70049 M8 GNG G1[Golgi]  (Golgi)

9235. KLMA 70049 M8 GLNG Golgi N linked glycosylation II sec MPOLI complex
   GDP-alpha-D-mannose[Golgi] + KLMA 70049 M8 GNG G1[Golgi] -> GDP[Golgi] + KLMA 70049 M8 GNG G2[Golgi]  (Golgi)

9236. KLMA 70049 M8 GLNG Golgi N linked glycosylation III sec MPoLII complex
   7.8 GDP-alpha-D-mannose[Golgi] + KLMA 70049 M8 GNG G2[Golgi] -> 7.8 GDP[Golgi] + KLMA 70049 M8 GNG G3[Golgi]  (Golgi)

9237. KLMA 70049 M8 GLNG Golgi N linked glycosylation II sec Mnn1p Mnn2p Mnn5p complex
   GDP-alpha-D-mannose[Golgi] + KLMA 70049 M8 GNG G3[Golgi] -> GDP[Golgi] + KLMA 70049 M8 GNG G4[Golgi]  (Golgi)

9238. KLMA_70049_M8_GNG_G4 Mature
   KLMA 70049 M8 GNG G4[Golgi] -> KLMA 70049 M8 GNG G4 mature[Golgi]  (Golgi)

9239. KLMA_70054 folding into v
   KLMA 70054 peptide -> KLMA 70054 folding  (vacuole)

9240. KLMA_70054 Misfolding
   KLMA 70054 folding -> KLMA 70054 misfolding  (vacuole)

9241. KLMA_70054 Misfolding
   KLMA 70054 misfolding -> KLMA 70054 subunit  (vacuole)

9242. KLMA_70091_ERAD2B
   KLMA_70091_misf -> KLMA_70091_misf_G1  (endoplasmic reticulum)

9243. KLMA_70091_ER no real function3
   KLMA_70091_misf_G1 -> KLMA_70091_misf_G2  (endoplasmic reticulum)

9244. KLMA_70091_ER no real function4
   KLMA_70091_misf_G2 -> KLMA_70091_misf_G3  (endoplasmic reticulum)

9245. KLMA 70091 GPImisfoldII
   KLMA_70091_misf_G3 -> KLMA_70091_misf_G4  (endoplasmic reticulum)

9246. KLMA 70091 sec Cue1p Ubc6p Ubc7p Hrd1p Hrd3p Der1p complex
   KLMA_70091_misf_G4 -> KLMA_70091_misf_G5  (endoplasmic reticulum)

9247. KLMA_70091_ERADM2_sec_Cue1p_Ubc6p_Ubc7p_Doa10p_complex
   KLMA_70091_misf_G4 -> KLMA_70091_misf_G5  (endoplasmic reticulum)

9248. KLMA 70091 ERAD sec Dsk2p Rad23p Uba1p complex
   KLMA 70091 misf G6 -> KLMA 70091 misfolding  (cytoplasm)

9249. KLMA_70091_degradation_misfolding_c
   KLMA 70091 misfolding -> KLMA 70091 subunit  (cytoplasm)

9250. r_KLMA_70091_subunit_degradation
   257 ATP + 257 H2O + KLMA 70091 subunit -> 257 H+ + 257 ADP + 257 phosphate + 8 L-glycine + 14 L-serine + 3 L-glutamate + 11 L-glutamine + 6 L-aspartate + 7 L-alanine + 7 L-asparagine + 7 L-arginine + 13 L-threonine + 2 L-cysteine + 5 L-tryptophan + 6 L-methionine + 23 L-leucine + 12 L-valine + 20 L-isoleucine + 13 L-lysine + 6 L-proline + L-histidine + 18 L-phenylalanine + 17 L-tyrosine  (cytoplasm)

9251. KLMA_70091_cycle_accumulation
   KLMA_70091_misf -> KLMA_70091_misf2  (endoplasmic reticulum)

9252. KLMA_70091 Mature
   KLMA_70091[Golgi] -> KLMA 70091 mature[Golgi]  (Golgi)

9253. KLMA_70106_ERAD2B
   KLMA_70106_misf -> KLMA_70106_misf_G1  (endoplasmic reticulum)

9254. KLMA_70106_ER no real function3
   KLMA_70106_misf_G1 -> KLMA_70106_misf_G2  (endoplasmic reticulum)

9255. KLMA_70106_ER no real function4
   KLMA_70106_misf_G2 -> KLMA_70106_misf_G3  (endoplasmic reticulum)

9256. KLMA 70106 GPImisfoldII
   KLMA_70106_misf_G3 -> KLMA_70106_misf_G4  (endoplasmic reticulum)

9257. KLMA_70106_Survaliancecplx formation of misfoled protein_Yos9p_Hrd3p_Hrd1p_Usa1p_Der1p
   KLMA_70106_misf_G4 -> KLMA_70106_misf_G5  (endoplasmic reticulum)

9258. KLMA 70106 ERAD sec Dsk2p Rad23p Uba1p complex
   KLMA 70106 misf G6 -> KLMA 70106 misfolding  (cytoplasm)

9259. KLMA_70106_degradation_misfolding_c
   KLMA 70106 misfolding -> KLMA 70106 subunit  (cytoplasm)

9260. r_KLMA_70106_subunit_degradation
   379 ATP + 379 H2O + KLMA 70106 subunit -> 379 H+ + 379 ADP + 379 phosphate + 14 L-glycine + 28 L-serine + 28 L-glutamate + 14 L-glutamine + 20 L-aspartate + 31 L-alanine + 13 L-asparagine + 10 L-arginine + 8 L-threonine + 4 L-cysteine + 3 L-tryptophan + 2 L-methionine + 35 L-leucine + 12 L-valine + 12 L-isoleucine + 27 L-lysine + 4 L-proline + L-histidine + 12 L-phenylalanine + 15 L-tyrosine  (cytoplasm)

9261. KLMA_70106_cycle_accumulation
   KLMA_70106_misf -> KLMA_70106_misf2  (endoplasmic reticulum)

9262. KLMA_70106 Mature
   KLMA_70106[Golgi] -> KLMA 70106 mature[Golgi]  (Golgi)

9263. KLMA_70117_DSB_PDI_II_PDI1_ERV2_Ero1p_complex Formation of folding complex with Kar2ATP and disulfide bond formation
   2 PDI-ox + KLMA_70117_Kar2ATPcplx -> 2 PDI + KLMA_70117_DSB  (endoplasmic reticulum)

9264. KLMA_70117_DSB_ER no real function3
   KLMA_70117_DSB_misf_G1 -> KLMA_70117_DSB_misf_G2  (endoplasmic reticulum)

9265. KLMA_70117_DSB_ER no real function4
   KLMA_70117_DSB_misf_G2 -> KLMA_70117_DSB_misf_G3  (endoplasmic reticulum)

9266. KLMA 70117 DSB GPImisfoldII
   KLMA_70117_DSB_misf_G3 -> KLMA_70117_DSB_misf_G4  (endoplasmic reticulum)

9267. KLMA 70117 DSB sec Cue1p Ubc6p Ubc7p Hrd1p Hrd3p Der1p complex
   KLMA_70117_DSB_misf_G4 -> KLMA_70117_DSB_misf_G5  (endoplasmic reticulum)

9268. KLMA 70117 DSB ERADM2 sec Cue1p Ubc6p Ubc7p Doa10p complex
   KLMA_70117_DSB_misf_G4 -> KLMA_70117_DSB_misf_G5  (endoplasmic reticulum)

9269. KLMA 70117 DSB ERAD sec Dsk2p Rad23p Uba1p complex
   KLMA 70117 DSB misf G6 -> KLMA 70117 misfolding  (cytoplasm)

9270. KLMA_70117_degradation_misfolding_c
   KLMA 70117 misfolding -> KLMA 70117 subunit  (cytoplasm)

9271. r_KLMA_70117_subunit_degradation
   232 ATP + 232 H2O + KLMA 70117 subunit -> 232 H+ + 232 ADP + 232 phosphate + 11 L-glycine + 10 L-serine + 13 L-glutamate + 5 L-glutamine + 11 L-aspartate + 11 L-alanine + 9 L-asparagine + 5 L-arginine + 10 L-threonine + 6 L-cysteine + 3 L-tryptophan + 7 L-methionine + 17 L-leucine + 7 L-valine + 7 L-isoleucine + 15 L-lysine + 11 L-proline + 5 L-histidine + 9 L-phenylalanine + 8 L-tyrosine  (cytoplasm)

9272. KLMA_70117_DSB Mature
   KLMA 70117 DSB[Golgi] -> KLMA 70117 DSB mature[Golgi]  (Golgi)

9273. KLMA_70117_DSB_mature_GLER3_final demand
   KLMA_70117_mature -> KLMA_70117_folding  (endoplasmic reticulum)

9274. sec_Sec12p_Sar1p_Sec23p_Sec24p_Emp24p_Erp1p_Erp2p_Erv25p_Bos1p_Bet1p_complex_formation
   KLMA 40556 folding [cytoplasm] + KLMA 30428 folding [cytoplasm] + KLMA 80155 folding [cytoplasm] + KLMA_30141_folding [cell envelope] + KLMA_10448_folding [cell envelope] + KLMA_50417_folding [cell envelope] + KLMA_70117_folding [endoplasmic reticulum] + KLMA_50394_folding [cell envelope] + KLMA_70031_folding[Golgi membrane] [Golgi membrane] -> sec_Sec12p_Sar1p_Sec23p_Sec24p_Emp24p_Erp1p_Erp2p_Erv25p_Bos1p_Bet1p_complex [endoplasmic reticulum membrane]

9275. KLMA 70241 OG M1 ERAD2B
   KLMA_70241_OG_M1_misf -> KLMA_70241_OG_M1_misf_G1  (endoplasmic reticulum)

9276. KLMA_70241_OG_M1_ER no real function3
   KLMA_70241_OG_M1_misf_G1 -> KLMA_70241_OG_M1_misf_G2  (endoplasmic reticulum)

9277. KLMA_70241_OG_M1_ER no real function4
   KLMA_70241_OG_M1_misf_G2 -> KLMA_70241_OG_M1_misf_G3  (endoplasmic reticulum)

9278. KLMA 70241 OG M1 GPImisfoldII
   KLMA_70241_OG_M1_misf_G3 -> KLMA_70241_OG_M1_misf_G4  (endoplasmic reticulum)

9279. KLMA_70241_OG_M1_Survaliancecplx formation of misfoled protein_Yos9p_Hrd3p_Hrd1p_Usa1p_Der1p
   KLMA_70241_OG_M1_misf_G4 -> KLMA_70241_OG_M1_misf_G5  (endoplasmic reticulum)

9280. KLMA_70241_degradation_misfolding_c
   KLMA 70241 misfolding -> KLMA 70241 subunit  (cytoplasm)

9281. r_KLMA_70241_subunit_degradation
   694 ATP + 694 H2O + KLMA 70241 subunit -> 694 H+ + 694 ADP + 694 phosphate + 46 L-glycine + 25 L-serine + 42 L-glutamate + 15 L-glutamine + 37 L-aspartate + 31 L-alanine + 20 L-asparagine + 19 L-arginine + 35 L-threonine + 3 L-cysteine + 12 L-tryptophan + 14 L-methionine + 47 L-leucine + 17 L-valine + 33 L-isoleucine + 37 L-lysine + 33 L-proline + 13 L-histidine + 28 L-phenylalanine + 28 L-tyrosine  (cytoplasm)

9282. KLMA 70241 OG M1 cycle accumulation
   KLMA_70241_OG_M1_misf -> KLMA_70241_OG_M1_misf2  (endoplasmic reticulum)

9283. KLMA 70241 OG M1 GLOG Golgi O linked manosylation I sec Kre2p ktr1p ktr3p complex
   3 GDP-alpha-D-mannose[Golgi] + KLMA 70241 OG M1[Golgi] -> 3 GDP[Golgi] + KLMA 70241 OG M1 GOG G1[Golgi]  (Golgi)

9284. KLMA 70241 OG M1 GLOG Golgi O linked manosylation II sec Mnn1p complex
   2 GDP-alpha-D-mannose[Golgi] + KLMA 70241 OG M1 GOG G1[Golgi] -> 2 GDP[Golgi] + KLMA 70241 OG M1 GOG G2[Golgi]  (Golgi)

9285. KLMA_70241_OG_M1_GOG_G2 Mature
   KLMA 70241 OG M1 GOG G2[Golgi] -> KLMA 70241 OG M1 GOG G2 mature[Golgi]  (Golgi)

9286. KLMA 70241 OG M1 GOG G2 mature transportFromGolgiToOthercompartment
   KLMA 70241 OG M1 GOG G2 mature[Golgi] -> KLMA 70241 folding[Golgi]  (Golgi)

9287. KLMA_70250_ERAD2B
   KLMA_70250_misf -> KLMA_70250_misf_G1  (endoplasmic reticulum)

9288. KLMA_70250_ER no real function3
   KLMA_70250_misf_G1 -> KLMA_70250_misf_G2  (endoplasmic reticulum)

9289. KLMA_70250_ER no real function4
   KLMA_70250_misf_G2 -> KLMA_70250_misf_G3  (endoplasmic reticulum)

9290. KLMA 70250 GPImisfoldII
   KLMA_70250_misf_G3 -> KLMA_70250_misf_G4  (endoplasmic reticulum)

9291. KLMA_70250_Survaliancecplx formation of misfoled protein_Yos9p_Hrd3p_Hrd1p_Usa1p_Der1p
   KLMA_70250_misf_G4 -> KLMA_70250_misf_G5  (endoplasmic reticulum)

9292. KLMA 70250 ERAD sec Dsk2p Rad23p Uba1p complex
   KLMA 70250 misf G6 -> KLMA 70250 misfolding  (cytoplasm)

9293. KLMA_70250_degradation_misfolding_c
   KLMA 70250 misfolding -> KLMA 70250 subunit  (cytoplasm)

9294. r_KLMA_70250_subunit_degradation
   391 ATP + 391 H2O + KLMA 70250 subunit -> 391 H+ + 391 ADP + 391 phosphate + 18 L-glycine + 25 L-serine + 18 L-glutamate + 11 L-glutamine + 18 L-aspartate + 29 L-alanine + 15 L-asparagine + 9 L-arginine + 21 L-threonine + 5 L-cysteine + 15 L-tryptophan + 2 L-methionine + 25 L-leucine + 23 L-valine + 17 L-isoleucine + 15 L-lysine + 10 L-proline + 14 L-histidine + 6 L-phenylalanine + 6 L-tyrosine  (cytoplasm)

9295. KLMA_70250_cycle_accumulation
   KLMA_70250_misf -> KLMA_70250_misf2  (endoplasmic reticulum)

9296. KLMA_70250 Mature
   KLMA_70250[Golgi] -> KLMA 70250 mature[Golgi]  (Golgi)

9297. KLMA_70279_ERAD2B
   KLMA_70279_misf -> KLMA_70279_misf_G1  (endoplasmic reticulum)

9298. KLMA_70279_ER no real function3
   KLMA_70279_misf_G1 -> KLMA_70279_misf_G2  (endoplasmic reticulum)

9299. KLMA_70279_ER no real function4
   KLMA_70279_misf_G2 -> KLMA_70279_misf_G3  (endoplasmic reticulum)

9300. KLMA 70279 GPImisfoldII
   KLMA_70279_misf_G3 -> KLMA_70279_misf_G4  (endoplasmic reticulum)

9301. KLMA_70279_Survaliancecplx formation of misfoled protein_Yos9p_Hrd3p_Hrd1p_Usa1p_Der1p
   KLMA_70279_misf_G4 -> KLMA_70279_misf_G5  (endoplasmic reticulum)

9302. KLMA 70279 ERAD sec Dsk2p Rad23p Uba1p complex
   KLMA 70279 misf G6 -> KLMA 70279 misfolding  (cytoplasm)

9303. KLMA_70279_degradation_misfolding_c
   KLMA 70279 misfolding -> KLMA 70279 subunit  (cytoplasm)

9304. r_KLMA_70279_subunit_degradation
   561 ATP + 561 H2O + KLMA 70279 subunit -> 561 H+ + 561 ADP + 561 phosphate + 30 L-glycine + 26 L-serine + 40 L-glutamate + 16 L-glutamine + 29 L-aspartate + 35 L-alanine + 17 L-asparagine + 19 L-arginine + 34 L-threonine + 2 L-cysteine + 4 L-tryptophan + 11 L-methionine + 41 L-leucine + 18 L-valine + 23 L-isoleucine + 40 L-lysine + 19 L-proline + 3 L-histidine + 14 L-phenylalanine + 12 L-tyrosine  (cytoplasm)

9305. KLMA_70279_cycle_accumulation
   KLMA_70279_misf -> KLMA_70279_misf2  (endoplasmic reticulum)

9306. KLMA_70279 Mature
   KLMA_70279[Golgi] -> KLMA 70279 mature[Golgi]  (Golgi)

9307. KLMA_70367_DSB_PDI_II_PDI1_ERV2_Ero1p_complex Formation of folding complex with Kar2ATP and disulfide bond formation
   3 PDI-ox + KLMA_70367_Kar2ATPcplx -> 3 PDI + KLMA_70367_DSB  (endoplasmic reticulum)

9308. KLMA 70367 DSB OG M1 M9 GPImisfoldII
   KLMA_70367_DSB_OG_M1_M9_misf_G3 -> KLMA_70367_DSB_OG_M1_M9_misf_G4  (endoplasmic reticulum)

9309. KLMA_70367_DSB_OG_M1_M9_Survaliancecplx formation of misfoled protein_Yos9p_Hrd3p_Hrd1p_Usa1p_Der1p
   KLMA_70367_DSB_OG_M1_M9_misf_G4 -> KLMA_70367_DSB_OG_M1_M9_misf_G5  (endoplasmic reticulum)

9310. KLMA_70367_degradation_misfolding_c
   KLMA 70367 misfolding -> KLMA 70367 subunit  (cytoplasm)

9311. r_KLMA_70367_subunit_degradation
   535 ATP + 535 H2O + KLMA 70367 subunit -> 535 H+ + 535 ADP + 535 phosphate + 17 L-glycine + 29 L-serine + 37 L-glutamate + 14 L-glutamine + 31 L-aspartate + 18 L-alanine + 19 L-asparagine + 18 L-arginine + 19 L-threonine + 9 L-cysteine + 2 L-tryptophan + 12 L-methionine + 34 L-leucine + 26 L-valine + 34 L-isoleucine + 21 L-lysine + 22 L-proline + 7 L-histidine + 25 L-phenylalanine + 19 L-tyrosine  (cytoplasm)

9312. KLMA 70367 DSB OG M1 M8 GLNG Golgi N linked glycosylation I sec Och1p complex
   4 GDP-alpha-D-mannose[Golgi] + KLMA 70367 DSB OG M1 M8[Golgi] -> 4 GDP[Golgi] + KLMA 70367 DSB OG M1 M8 GNG G1[Golgi]  (Golgi)

9313. KLMA 70367 DSB OG M1 M8 GLNG Golgi N linked glycosylation II sec MPOLI complex
   4 GDP-alpha-D-mannose[Golgi] + KLMA 70367 DSB OG M1 M8 GNG G1[Golgi] -> 4 GDP[Golgi] + KLMA 70367 DSB OG M1 M8 GNG G2[Golgi]  (Golgi)

9314. KLMA 70367 DSB OG M1 M8 GLNG Golgi N linked glycosylation III sec MPoLII complex
   31.2 GDP-alpha-D-mannose[Golgi] + KLMA 70367 DSB OG M1 M8 GNG G2[Golgi] -> 31.2 GDP[Golgi] + KLMA 70367 DSB OG M1 M8 GNG G3[Golgi]  (Golgi)

9315. KLMA 70367 DSB OG M1 M8 GLNG Golgi N linked glycosylation II sec Mnn1p Mnn2p Mnn5p complex
   4 GDP-alpha-D-mannose[Golgi] + KLMA 70367 DSB OG M1 M8 GNG G3[Golgi] -> 4 GDP[Golgi] + KLMA 70367 DSB OG M1 M8 GNG G4[Golgi]  (Golgi)

9316. KLMA 70367 DSB OG M1 M8 GNG G4 GLOG Golgi O linked manosylation I sec Kre2p ktr1p ktr3p complex
   3 GDP-alpha-D-mannose[Golgi] + KLMA 70367 DSB OG M1 M8 GNG G4[Golgi] -> 3 GDP[Golgi] + KLMA 70367 DSB OG M1 M8 GNG G4 GOG G1[Golgi]  (Golgi)

9317. KLMA 70367 DSB OG M1 M8 GNG G4 GLOG Golgi O linked manosylation II sec Mnn1p complex
   2 GDP-alpha-D-mannose[Golgi] + KLMA 70367 DSB OG M1 M8 GNG G4 GOG G1[Golgi] -> 2 GDP[Golgi] + KLMA 70367 DSB OG M1 M8 GNG G4 GOG G2[Golgi]  (Golgi)

9318. KLMA_70367_DSB_OG_M1_M8_GNG_G4_GOG_G2 Mature
   KLMA 70367 DSB OG M1 M8 GNG G4 GOG G2[Golgi] -> KLMA 70367 DSB OG M1 M8 GNG G4 GOG G2 mature[Golgi]  (Golgi)

9319. KLMA 70378 OG M1 ERAD2B
   KLMA_70378_OG_M1_misf -> KLMA_70378_OG_M1_misf_G1  (endoplasmic reticulum)

9320. KLMA_70378_OG_M1_ER no real function3
   KLMA_70378_OG_M1_misf_G1 -> KLMA_70378_OG_M1_misf_G2  (endoplasmic reticulum)

9321. KLMA_70378_OG_M1_ER no real function4
   KLMA_70378_OG_M1_misf_G2 -> KLMA_70378_OG_M1_misf_G3  (endoplasmic reticulum)

9322. KLMA 70378 OG M1 GPImisfoldII
   KLMA_70378_OG_M1_misf_G3 -> KLMA_70378_OG_M1_misf_G4  (endoplasmic reticulum)

9323. KLMA_70378_OG_M1_Survaliancecplx formation of misfoled protein_Yos9p_Hrd3p_Hrd1p_Usa1p_Der1p
   KLMA_70378_OG_M1_misf_G4 -> KLMA_70378_OG_M1_misf_G5  (endoplasmic reticulum)

9324. KLMA_70378_degradation_misfolding_c
   KLMA 70378 misfolding -> KLMA 70378 subunit  (cytoplasm)

9325. r_KLMA_70378_subunit_degradation
   482 ATP + 482 H2O + KLMA 70378 subunit -> 482 H+ + 482 ADP + 482 phosphate + 23 L-glycine + 18 L-serine + 28 L-glutamate + 15 L-glutamine + 19 L-aspartate + 32 L-alanine + 16 L-asparagine + 16 L-arginine + 21 L-threonine + 2 L-cysteine + 6 L-tryptophan + 13 L-methionine + 35 L-leucine + 18 L-valine + 23 L-isoleucine + 26 L-lysine + 15 L-proline + 10 L-histidine + 17 L-phenylalanine + 19 L-tyrosine  (cytoplasm)

9326. KLMA 70378 OG M1 cycle accumulation
   KLMA_70378_OG_M1_misf -> KLMA_70378_OG_M1_misf2  (endoplasmic reticulum)

9327. KLMA 70378 OG M1 GLOG Golgi O linked manosylation I sec Kre2p ktr1p ktr3p complex
   3 GDP-alpha-D-mannose[Golgi] + KLMA 70378 OG M1[Golgi] -> 3 GDP[Golgi] + KLMA 70378 OG M1 GOG G1[Golgi]  (Golgi)

9328. KLMA 70378 OG M1 GLOG Golgi O linked manosylation II sec Mnn1p complex
   2 GDP-alpha-D-mannose[Golgi] + KLMA 70378 OG M1 GOG G1[Golgi] -> 2 GDP[Golgi] + KLMA 70378 OG M1 GOG G2[Golgi]  (Golgi)

9329. KLMA_70378_OG_M1_GOG_G2 Mature
   KLMA 70378 OG M1 GOG G2[Golgi] -> KLMA 70378 OG M1 GOG G2 mature[Golgi]  (Golgi)

9330. KLMA 70378 OG M1 GOG G2 mature transportFromGolgiToOthercompartment
   KLMA 70378 OG M1 GOG G2 mature[Golgi] -> KLMA 70378 folding[Golgi]  (Golgi)

9331. KLMA_80067_ERAD2B
   KLMA_80067_misf -> KLMA_80067_misf_G1  (endoplasmic reticulum)

9332. KLMA_80067_ER no real function3
   KLMA_80067_misf_G1 -> KLMA_80067_misf_G2  (endoplasmic reticulum)

9333. KLMA_80067_ER no real function4
   KLMA_80067_misf_G2 -> KLMA_80067_misf_G3  (endoplasmic reticulum)

9334. KLMA 80067 GPImisfoldII
   KLMA_80067_misf_G3 -> KLMA_80067_misf_G4  (endoplasmic reticulum)

9335. KLMA 80067 sec Cue1p Ubc6p Ubc7p Hrd1p Hrd3p Der1p complex
   KLMA_80067_misf_G4 -> KLMA_80067_misf_G5  (endoplasmic reticulum)

9336. KLMA_80067_ERADM2_sec_Cue1p_Ubc6p_Ubc7p_Doa10p_complex
   KLMA_80067_misf_G4 -> KLMA_80067_misf_G5  (endoplasmic reticulum)

9337. KLMA 80067 ERAD sec Dsk2p Rad23p Uba1p complex
   KLMA 80067 misf G6 -> KLMA 80067 misfolding  (cytoplasm)

9338. KLMA_80067_degradation_misfolding_c
   KLMA 80067 misfolding -> KLMA 80067 subunit  (cytoplasm)

9339. r_KLMA_80067_subunit_degradation
   92 ATP + 92 H2O + KLMA 80067 subunit -> 92 H+ + 92 ADP + 92 phosphate + 5 L-glycine + 6 L-serine + 2 L-glutamate + L-aspartate + 12 L-alanine + 3 L-asparagine + 2 L-arginine + 2 L-threonine + 2 L-cysteine + L-tryptophan + 2 L-methionine + 5 L-leucine + 9 L-valine + 5 L-isoleucine + 5 L-lysine + 4 L-proline + L-phenylalanine + 5 L-tyrosine  (cytoplasm)

9340. KLMA_80067_cycle_accumulation
   KLMA_80067_misf -> KLMA_80067_misf2  (endoplasmic reticulum)

9341. KLMA_80067 Mature
   KLMA_80067[Golgi] -> KLMA 80067 mature[Golgi]  (Golgi)

9342. KLMA_80182_ERAD2B
   KLMA_80182_misf -> KLMA_80182_misf_G1  (endoplasmic reticulum)

9343. KLMA_80182_ER no real function3
   KLMA_80182_misf_G1 -> KLMA_80182_misf_G2  (endoplasmic reticulum)

9344. KLMA_80182_ER no real function4
   KLMA_80182_misf_G2 -> KLMA_80182_misf_G3  (endoplasmic reticulum)

9345. KLMA 80182 GPImisfoldII
   KLMA_80182_misf_G3 -> KLMA_80182_misf_G4  (endoplasmic reticulum)

9346. KLMA_80182_Survaliancecplx formation of misfoled protein_Yos9p_Hrd3p_Hrd1p_Usa1p_Der1p
   KLMA_80182_misf_G4 -> KLMA_80182_misf_G5  (endoplasmic reticulum)

9347. KLMA 80182 ERAD sec Dsk2p Rad23p Uba1p complex
   KLMA 80182 misf G6 -> KLMA 80182 misfolding  (cytoplasm)

9348. KLMA_80182_degradation_misfolding_c
   KLMA 80182 misfolding -> KLMA 80182 subunit  (cytoplasm)

9349. r_KLMA_80182_subunit_degradation
   396 ATP + 396 H2O + KLMA 80182 subunit -> 396 H+ + 396 ADP + 396 phosphate + 25 L-glycine + 20 L-serine + 7 L-glutamate + 9 L-glutamine + 8 L-aspartate + 16 L-alanine + 16 L-asparagine + 10 L-arginine + 21 L-threonine + 3 L-cysteine + 4 L-tryptophan + 8 L-methionine + 36 L-leucine + 24 L-valine + 23 L-isoleucine + 18 L-lysine + 9 L-proline + 4 L-histidine + 28 L-phenylalanine + 17 L-tyrosine  (cytoplasm)

9350. KLMA_80182_cycle_accumulation
   KLMA_80182_misf -> KLMA_80182_misf2  (endoplasmic reticulum)

9351. KLMA_80182 Mature
   KLMA_80182[Golgi] -> KLMA 80182 mature[Golgi]  (Golgi)

9352. KLMA 80362 GPI G6 ERAD2B
   KLMA_80362_GPI_G6_misf -> KLMA_80362_GPI_G6_misf_G1  (endoplasmic reticulum)

9353. KLMA_80362_GPI_G6_ER no real function3
   KLMA_80362_GPI_G6_misf_G1 -> KLMA_80362_GPI_G6_misf_G2  (endoplasmic reticulum)

9354. KLMA_80362_GPI_G6_ER no real function4
   KLMA_80362_GPI_G6_misf_G2 -> KLMA_80362_GPI_G6_misf_G3  (endoplasmic reticulum)

9355. KLMA 80362 GPI G6 sec Cue1p Ubc6p Ubc7p Hrd1p Hrd3p Der1p complex
   KLMA_80362_GPI_G6_misf_G4 -> KLMA_80362_GPI_G6_misf_G5  (endoplasmic reticulum)

9356. KLMA 80362 GPI G6 ERADM2 sec Cue1p Ubc6p Ubc7p Doa10p complex
   KLMA_80362_GPI_G6_misf_G4 -> KLMA_80362_GPI_G6_misf_G5  (endoplasmic reticulum)

9357. KLMA 80362 GPI G6 ERAD sec Dsk2p Rad23p Uba1p complex
   KLMA 80362 GPI G6 misf G6 -> KLMA 80362 misfolding  (cytoplasm)

9358. KLMA_80362_degradation_misfolding_c
   KLMA 80362 misfolding -> KLMA 80362 subunit  (cytoplasm)

9359. r_KLMA_80362_subunit_degradation
   300 ATP + 300 H2O + KLMA 80362 subunit -> 300 H+ + 300 ADP + 300 phosphate + 8 L-glycine + 17 L-serine + 22 L-glutamate + 7 L-glutamine + 13 L-aspartate + 16 L-alanine + 13 L-asparagine + 9 L-arginine + 15 L-threonine + 2 L-cysteine + 3 L-tryptophan + 9 L-methionine + 19 L-leucine + 9 L-valine + 15 L-isoleucine + 18 L-lysine + 15 L-proline + 4 L-histidine + 10 L-phenylalanine + 8 L-tyrosine  (cytoplasm)

9360. KLMA 80362 GPI G6 cycle accumulation
   KLMA_80362_GPI_G6_misf -> KLMA_80362_GPI_G6_misf2  (endoplasmic reticulum)

9361. KLMA_80362_GPI_G6 Mature
   KLMA 80362 GPI G6[Golgi] -> KLMA 80362 GPI G6 mature[Golgi]  (Golgi)

9362. KLMA_80362_GPI_G6_mature_GLER3_final demand
   KLMA_80362_mature -> KLMA_80362_folding  (endoplasmic reticulum)

9363. r_KLMA_10049_SP_degradation
   28 ATP + 28 H2O + KLMA 10049 sp -> 28 H+ + 28 ADP + 28 phosphate + 2 L-glycine + L-glutamine + 5 L-alanine + L-asparagine + 2 L-threonine + 2 L-methionine + 4 L-leucine + L-valine + L-isoleucine + 2 L-lysine + L-phenylalanine  (cytoplasm)

9364. r_KLMA_10094_SP_degradation
   31 ATP + 31 H2O + KLMA 10094 sp -> 31 H+ + 31 ADP + 31 phosphate + 4 L-serine + L-glutamine + 2 L-alanine + 2 L-arginine + L-threonine + 2 L-cysteine + 2 L-tryptophan + L-methionine + 5 L-leucine + 2 L-valine + L-lysine + L-phenylalanine  (cytoplasm)

9365. r_KLMA_10371_SP_degradation
   27 ATP + 27 H2O + KLMA 10371 sp -> 27 H+ + 27 ADP + 27 phosphate + 3 L-serine + L-alanine + 2 L-asparagine + L-threonine + 2 L-tryptophan + L-methionine + 2 L-isoleucine + 5 L-lysine + 2 L-proline + 2 L-phenylalanine  (cytoplasm)

9366. r_KLMA_10441_SP_degradation
   27 ATP + 27 H2O + KLMA 10441 sp -> 27 H+ + 27 ADP + 27 phosphate + 3 L-glycine + 2 L-serine + 2 L-glutamate + L-glutamine + 2 L-aspartate + L-alanine + 2 L-asparagine + 2 L-arginine + L-methionine + 2 L-leucine + 2 L-valine + L-lysine  (cytoplasm)

9367. r_KLMA_10448_SP_degradation
   28 ATP + 28 H2O + KLMA 10448 sp -> 28 H+ + 28 ADP + 28 phosphate + 3 L-glutamine + 2 L-alanine + L-asparagine + L-methionine + 6 L-leucine + 2 L-valine + L-isoleucine + L-proline + 4 L-phenylalanine + L-tyrosine  (cytoplasm)

9368. r_KLMA_10478_SP_degradation
   24 ATP + 24 H2O + KLMA 10478 sp -> 24 H+ + 24 ADP + 24 phosphate + L-serine + 2 L-aspartate + 2 L-alanine + L-arginine + 2 L-tryptophan + L-methionine + 5 L-leucine + 3 L-valine + L-histidine + L-phenylalanine  (cytoplasm)

9369. r_KLMA_10548_SP_degradation
   27 ATP + 27 H2O + KLMA 10548 sp -> 27 H+ + 27 ADP + 27 phosphate + L-glycine + 3 L-serine + 4 L-alanine + L-arginine + 2 L-threonine + L-cysteine + L-tryptophan + L-methionine + 4 L-valine + L-isoleucine + L-histidine + L-phenylalanine  (cytoplasm)

9370. r_KLMA_10618_SP_degradation
   27 ATP + 27 H2O + KLMA 10618 sp -> 27 H+ + 27 ADP + 27 phosphate + 2 L-serine + 3 L-glutamate + L-glutamine + 4 L-alanine + L-asparagine + L-arginine + L-methionine + L-leucine + 2 L-valine + L-isoleucine + L-lysine + L-proline + L-phenylalanine + L-tyrosine  (cytoplasm)

9371. r_KLMA_10706_subunit_degradation
   505 ATP + 505 H2O + KLMA 10706 subunit -> 505 H+ + 505 ADP + 505 phosphate + 23 L-glycine + 27 L-serine + 43 L-glutamate + 22 L-glutamine + 23 L-aspartate + 49 L-alanine + 18 L-asparagine + 13 L-arginine + 29 L-threonine + 4 L-cysteine + 11 L-methionine + 31 L-leucine + 20 L-valine + 18 L-isoleucine + 16 L-lysine + 18 L-proline + 8 L-histidine + 11 L-phenylalanine + 6 L-tyrosine  (cytoplasm)

9372. r_KLMA_10751_SP_degradation
   27 ATP + 27 H2O + KLMA 10751 sp -> 27 H+ + 27 ADP + 27 phosphate + L-glycine + 2 L-aspartate + L-alanine + 2 L-threonine + 2 L-methionine + 4 L-leucine + 2 L-isoleucine + L-lysine + 3 L-proline + 3 L-tyrosine  (cytoplasm)

9373. r_KLMA_20068_SP_degradation
   27 ATP + 27 H2O + KLMA 20068 sp -> 27 H+ + 27 ADP + 27 phosphate + 2 L-glycine + L-glutamine + L-aspartate + 2 L-alanine + 3 L-threonine + L-methionine + 3 L-leucine + 2 L-valine + 2 L-isoleucine + L-lysine + 2 L-phenylalanine + L-tyrosine  (cytoplasm)

9374. r_KLMA_20353_SP_degradation
   31 ATP + 31 H2O + KLMA 20353 sp -> 31 H+ + 31 ADP + 31 phosphate + 2 L-serine + 2 L-alanine + 2 L-arginine + 3 L-threonine + 2 L-methionine + 5 L-leucine + 3 L-valine + 2 L-lysine + L-histidine + 2 L-phenylalanine  (cytoplasm)

9375. r_KLMA_20382_SP_degradation
   26 ATP + 26 H2O + KLMA 20382 sp -> 26 H+ + 26 ADP + 26 phosphate + L-serine + L-glutamate + L-glutamine + 2 L-alanine + L-threonine + 2 L-cysteine + L-methionine + 5 L-leucine + 2 L-valine + L-isoleucine + L-lysine + 2 L-phenylalanine  (cytoplasm)

9376. r_KLMA_20419_subunit_degradation
   785 ATP + 785 H2O + KLMA 20419 subunit -> 785 H+ + 785 ADP + 785 phosphate + 14 L-glycine + 49 L-serine + 53 L-glutamate + 44 L-glutamine + 41 L-aspartate + 30 L-alanine + 42 L-asparagine + 31 L-arginine + 23 L-threonine + 13 L-cysteine + 2 L-tryptophan + 16 L-methionine + 52 L-leucine + 35 L-valine + 34 L-isoleucine + 33 L-lysine + 52 L-proline + 7 L-histidine + 15 L-phenylalanine + 19 L-tyrosine  (cytoplasm)

9377. r_KLMA_20497_SP_degradation
   27 ATP + 27 H2O + KLMA 20497 sp -> 27 H+ + 27 ADP + 27 phosphate + 3 L-serine + 2 L-glutamate + L-alanine + L-arginine + L-cysteine + 2 L-tryptophan + L-methionine + 3 L-leucine + 4 L-valine + L-isoleucine + L-histidine + L-tyrosine  (cytoplasm)

9378. r_KLMA_20518_SP_degradation
   27 ATP + 27 H2O + KLMA 20518 sp -> 27 H+ + 27 ADP + 27 phosphate + 2 L-alanine + 2 L-arginine + 3 L-threonine + L-methionine + 6 L-leucine + L-valine + L-isoleucine + L-lysine + L-proline + 3 L-phenylalanine  (cytoplasm)

9379. r_KLMA_20667_SP_degradation
   24 ATP + 24 H2O + KLMA 20667 sp -> 24 H+ + 24 ADP + 24 phosphate + L-serine + 2 L-glutamine + 2 L-alanine + L-threonine + L-cysteine + L-tryptophan + L-methionine + 4 L-leucine + 4 L-valine + L-isoleucine + L-phenylalanine  (cytoplasm)

9380. r_KLMA_30127_subunit_degradation
   278 ATP + 278 H2O + KLMA 30127 subunit -> 278 H+ + 278 ADP + 278 phosphate + 19 L-glycine + 16 L-serine + 12 L-glutamate + 6 L-glutamine + 17 L-aspartate + 13 L-alanine + 9 L-asparagine + 10 L-arginine + 17 L-threonine + 3 L-cysteine + 2 L-tryptophan + 8 L-methionine + 15 L-leucine + 16 L-valine + 16 L-isoleucine + 18 L-lysine + 2 L-proline + L-histidine + 10 L-phenylalanine + 5 L-tyrosine  (cytoplasm)

9381. r_KLMA_30141_SP_degradation
   22 ATP + 22 H2O + KLMA 30141 sp -> 22 H+ + 22 ADP + 22 phosphate + L-glycine + L-glutamine + 2 L-alanine + L-asparagine + L-cysteine + L-methionine + 6 L-leucine + L-valine + L-histidine + 2 L-phenylalanine  (cytoplasm)

9382. r_KLMA_30502_SP_degradation
   27 ATP + 27 H2O + KLMA 30502 sp -> 27 H+ + 27 ADP + 27 phosphate + 3 L-glycine + L-serine + L-glutamate + L-aspartate + L-alanine + L-asparagine + 2 L-threonine + L-methionine + 3 L-isoleucine + 2 L-lysine + L-proline + L-phenylalanine + 3 L-tyrosine  (cytoplasm)

9383. r_KLMA_30512_SP_degradation
   27 ATP + 27 H2O + KLMA 30512 sp -> 27 H+ + 27 ADP + 27 phosphate + 3 L-glycine + 2 L-serine + L-glutamate + 2 L-aspartate + 2 L-alanine + L-arginine + 2 L-threonine + L-methionine + 3 L-leucine + L-lysine + L-proline + 2 L-tyrosine  (cytoplasm)

9384. r_KLMA_40137_SP_degradation
   27 ATP + 27 H2O + KLMA 40137 sp -> 27 H+ + 27 ADP + 27 phosphate + L-glycine + L-serine + L-glutamate + L-glutamine + L-alanine + 2 L-arginine + L-methionine + 4 L-leucine + L-valine + 5 L-isoleucine + 2 L-lysine + L-proline  (cytoplasm)

9385. r_KLMA_40481_SP_degradation
   29 ATP + 29 H2O + KLMA 40481 sp -> 29 H+ + 29 ADP + 29 phosphate + 2 L-glycine + L-asparagine + 4 L-threonine + 3 L-cysteine + L-tryptophan + L-methionine + 4 L-leucine + L-valine + 2 L-isoleucine + 4 L-phenylalanine  (cytoplasm)

9386. r_KLMA_40599_SP_degradation
   27 ATP + 27 H2O + KLMA 40599 sp -> 27 H+ + 27 ADP + 27 phosphate + 4 L-glycine + 2 L-serine + L-glutamate + 2 L-glutamine + 3 L-aspartate + L-alanine + L-arginine + L-threonine + L-cysteine + L-methionine + L-valine + 2 L-lysine + L-proline  (cytoplasm)

9387. r_KLMA_40604_SP_degradation
   28 ATP + 28 H2O + KLMA 40604 sp -> 28 H+ + 28 ADP + 28 phosphate + 2 L-glycine + 2 L-serine + L-glutamine + 2 L-alanine + L-arginine + L-cysteine + 2 L-methionine + 6 L-leucine + L-isoleucine + L-lysine + 3 L-phenylalanine  (cytoplasm)

9388. r_KLMA_50145_SP_degradation
   26 ATP + 26 H2O + KLMA 50145 sp -> 26 H+ + 26 ADP + 26 phosphate + L-serine + 2 L-aspartate + L-alanine + L-arginine + 2 L-tryptophan + L-methionine + 5 L-leucine + 3 L-valine + L-isoleucine + L-proline + L-phenylalanine + L-tyrosine  (cytoplasm)

9389. r_KLMA_50394_SP_degradation
   27 ATP + 27 H2O + KLMA 50394 sp -> 27 H+ + 27 ADP + 27 phosphate + 3 L-glycine + 3 L-serine + 3 L-glutamine + 2 L-aspartate + L-alanine + L-asparagine + 2 L-arginine + 2 L-threonine + L-methionine + L-leucine + L-phenylalanine + L-tyrosine  (cytoplasm)

9390. r_KLMA_50417_SP_degradation
   26 ATP + 26 H2O + KLMA 50417 sp -> 26 H+ + 26 ADP + 26 phosphate + L-serine + L-glutamine + 3 L-alanine + L-threonine + 2 L-cysteine + L-methionine + 3 L-leucine + L-valine + 2 L-isoleucine + L-proline + 4 L-phenylalanine  (cytoplasm)

9391. r_KLMA_50462_subunit_degradation
   205 ATP + 205 H2O + KLMA 50462 subunit -> 205 H+ + 205 ADP + 205 phosphate + 9 L-glycine + 10 L-serine + 8 L-glutamate + 4 L-glutamine + 9 L-aspartate + 4 L-alanine + 11 L-asparagine + 5 L-arginine + 13 L-threonine + L-tryptophan + 6 L-methionine + 13 L-leucine + 12 L-valine + 9 L-isoleucine + 10 L-lysine + 8 L-proline + 3 L-histidine + 12 L-phenylalanine + 12 L-tyrosine  (cytoplasm)

9392. r_KLMA_50522_SP_degradation
   27 ATP + 27 H2O + KLMA 50522 sp -> 27 H+ + 27 ADP + 27 phosphate + L-glycine + 2 L-serine + 2 L-glutamate + 2 L-glutamine + L-aspartate + L-asparagine + L-threonine + L-methionine + 4 L-leucine + L-valine + L-lysine + L-histidine + 2 L-phenylalanine + L-tyrosine  (cytoplasm)

9393. r_KLMA_60108_SP_degradation
   27 ATP + 27 H2O + KLMA 60108 sp -> 27 H+ + 27 ADP + 27 phosphate + L-glycine + 2 L-serine + L-glutamine + L-aspartate + L-alanine + L-asparagine + 2 L-arginine + L-threonine + 2 L-methionine + 2 L-leucine + 2 L-valine + 2 L-isoleucine + L-lysine + L-proline + L-tyrosine  (cytoplasm)

9394. r_KLMA_60158_SP_degradation
   27 ATP + 27 H2O + KLMA 60158 sp -> 27 H+ + 27 ADP + 27 phosphate + 4 L-serine + L-glutamate + L-alanine + L-asparagine + 2 L-arginine + L-threonine + L-methionine + 7 L-leucine + L-valine + L-phenylalanine + L-tyrosine  (cytoplasm)

9395. r_KLMA_60191_SP_degradation
   26 ATP + 26 H2O + KLMA 60191 sp -> 26 H+ + 26 ADP + 26 phosphate + L-glycine + L-serine + L-glutamine + 3 L-alanine + L-arginine + 2 L-cysteine + L-methionine + 4 L-leucine + L-valine + 2 L-isoleucine + 3 L-phenylalanine  (cytoplasm)

9396. r_KLMA_60272_SP_degradation
   27 ATP + 27 H2O + KLMA 60272 sp -> 27 H+ + 27 ADP + 27 phosphate + L-glycine + 4 L-serine + L-glutamine + L-asparagine + L-arginine + 2 L-threonine + L-tryptophan + L-methionine + 2 L-leucine + 2 L-isoleucine + L-lysine + L-histidine + 2 L-phenylalanine + L-tyrosine  (cytoplasm)

9397. r_KLMA_60296_SP_degradation
   27 ATP + 27 H2O + KLMA 60296 sp -> 27 H+ + 27 ADP + 27 phosphate + L-glycine + 3 L-serine + L-glutamate + L-aspartate + 2 L-alanine + L-asparagine + 2 L-arginine + L-threonine + L-methionine + L-leucine + 2 L-valine + 2 L-isoleucine + L-lysine + L-proline + L-tyrosine  (cytoplasm)

9398. r_KLMA_70031_SP_degradation
   27 ATP + 27 H2O + KLMA 70031 sp -> 27 H+ + 27 ADP + 27 phosphate + L-glycine + L-serine + L-glutamine + L-aspartate + 2 L-alanine + 3 L-asparagine + L-arginine + L-methionine + 4 L-leucine + L-valine + 3 L-lysine + L-histidine + L-tyrosine  (cytoplasm)

9399. r_KLMA_70049_SP_degradation
   27 ATP + 27 H2O + KLMA 70049 sp -> 27 H+ + 27 ADP + 27 phosphate + 4 L-serine + 2 L-glutamine + 2 L-alanine + L-arginine + 2 L-threonine + L-cysteine + L-methionine + 3 L-leucine + L-valine + L-histidine + 3 L-phenylalanine  (cytoplasm)

9400. r_KLMA_70054_subunit_degradation
   265 ATP + 265 H2O + KLMA 70054 subunit -> 265 H+ + 265 ADP + 265 phosphate + 15 L-glycine + 16 L-serine + 13 L-glutamate + 8 L-glutamine + 17 L-aspartate + 9 L-alanine + 11 L-asparagine + 6 L-arginine + 18 L-threonine + 3 L-cysteine + 2 L-tryptophan + 3 L-methionine + 18 L-leucine + 15 L-valine + 15 L-isoleucine + 18 L-lysine + L-proline + L-histidine + 9 L-phenylalanine + 7 L-tyrosine  (cytoplasm)

9401. r_KLMA_70091_SP_degradation
   27 ATP + 27 H2O + KLMA 70091 sp -> 27 H+ + 27 ADP + 27 phosphate + L-glycine + 2 L-serine + L-aspartate + 2 L-alanine + L-asparagine + L-arginine + L-methionine + 4 L-leucine + 6 L-isoleucine + L-histidine + L-phenylalanine  (cytoplasm)

9402. r_KLMA_70117_SP_degradation
   27 ATP + 27 H2O + KLMA 70117 sp -> 27 H+ + 27 ADP + 27 phosphate + L-glycine + 3 L-serine + L-glutamine + 2 L-arginine + 2 L-methionine + 3 L-leucine + 4 L-valine + L-isoleucine + 2 L-lysine + L-histidine + L-phenylalanine  (cytoplasm)

9403. r_KLMA_70241_SP_degradation
   27 ATP + 27 H2O + KLMA 70241 sp -> 27 H+ + 27 ADP + 27 phosphate + 2 L-glycine + 2 L-aspartate + L-alanine + 2 L-asparagine + L-threonine + L-methionine + 2 L-leucine + 2 L-valine + L-isoleucine + 4 L-lysine + 2 L-proline + L-phenylalanine  (cytoplasm)

9404. r_KLMA_70367_SP_degradation
   27 ATP + 27 H2O + KLMA 70367 sp -> 27 H+ + 27 ADP + 27 phosphate + 3 L-serine + L-glutamine + L-alanine + L-arginine + L-threonine + L-methionine + 4 L-leucine + 6 L-valine + 3 L-phenylalanine  (cytoplasm)

9405. r_KLMA_70378_SP_degradation
   27 ATP + 27 H2O + KLMA 70378 sp -> 27 H+ + 27 ADP + 27 phosphate + 2 L-serine + 2 L-alanine + 3 L-arginine + 2 L-methionine + 3 L-leucine + 3 L-valine + L-isoleucine + L-lysine + L-proline + 2 L-phenylalanine + L-tyrosine  (cytoplasm)

9406. r_KLMA_80067_SP_degradation
   27 ATP + 27 H2O + KLMA 80067 sp -> 27 H+ + 27 ADP + 27 phosphate + L-glycine + L-serine + L-glutamate + 2 L-glutamine + 3 L-aspartate + L-alanine + L-arginine + L-methionine + 3 L-leucine + 2 L-valine + L-isoleucine + L-proline + L-histidine + 2 L-phenylalanine  (cytoplasm)

9407. r_KLMA_80362_SP_degradation
   27 ATP + 27 H2O + KLMA 80362 sp -> 27 H+ + 27 ADP + 27 phosphate + L-serine + L-glutamate + L-glutamine + 2 L-alanine + 4 L-asparagine + L-arginine + L-threonine + L-methionine + L-leucine + L-valine + 2 L-isoleucine + 3 L-lysine + L-proline + L-tyrosine  (cytoplasm)

9408. KLMA_10022 folding into n
   KLMA 10022 peptide -> KLMA 10022 folding  (nucleus)